Results_151012_ethanol_0.25_iMM904_NADcorrected_1127_FTHFLm (tlawrence3/Tasmanian-Devil): Folate Metabolism
Organism: Saccharomyces cerevisiae S288C
5 reactions and 8 genes.
The model file names no subsystems; reactions are grouped by the subsystem or pathway that their identifiers have in BiGG, VMH, KEGG or MetaCyc, so a group may be only a fragment of its pathway.

reaction | equation | compartment | EC | gene rule | PMID
Dihydroneopterin aldolase | Dihydroneopterin => 2 Amino 4 hydroxy 6 hydroxymethyl 7 8 dihydropteridine + Glycolaldehyde + H | mitochondrion | - | FOL1 [YNL256W] | -
Dihydropteroate synthase  mitochondrial | 2 Amino 4 hydroxy 6 hydroxymethyl 7 8 dihydropteridine + 4_Aminobenzoate => Dihydropteroate + H2O | mitochondrion | - | FOL1 [YNL256W] | -
5 10 methylenetetrahydrofolatereductase  NADPH | 2 H + 5 10 Methylenetetrahydrofolate + Nicotinamide adenine dinucleotide phosphate reduced => 5_Methyltetrahydrofolate + NADP+ | cytosol | 1.5.1.20 | MET12 [YPL023C] or MET13 [YGL125W] | -
5 formethyltetrahydrofolate cyclo ligase  mitochondrial | 5_Formyltetrahydrofolate + ATP => ADP + 5 10 Methenyltetrahydrofolate + Phosphate | mitochondrion | 6.3.3.2 | - | -
Tetrahydrofolate aminomethyltransferase  mitochondrial | H2O + 5 10 Methenyltetrahydrofolate => 5_Formyltetrahydrofolate + H | mitochondrion | 2.1.2.10 | GCV1 [YDR019C] and GCV2 [YMR189W] and GCV3 [YAL044C] and (PDB1 [YBR221C] and PDA1 [YER178W]) | -

Genes: FOL1, MET12, MET13, GCV1, GCV2, GCV3, PDB1, PDA1